One subsystem of lane122s000540_bin.1.p (franciscozorrilla/soil_auxo), a genome-scale metabolic model of an organism or community that the file does not name: 11 reactions and 4 genes.
The model file names no subsystems; reactions are grouped by the subsystem or pathway that their identifiers have in BiGG, VMH, KEGG or MetaCyc, so a group may be only a fragment of its pathway.

- D-Alanyl-D-alanine + H2O → 2 D-Alanine in the extracellular space. D alanyl aminopeptidase (EC 3.4.13.22), encoded by NODE_20_length_99052_cov_15_453882_44.
- (R)-2,3-Dihydroxy-3-methylpentanoate → R 2 Oxo 3 methylpentanoate + H2O in the cytosol. Dihydroxy acid dehydratase  2 3 dihydroxy 3 methylpentanoate, encoded by NODE_10_length_151200_cov_15_114807_47.
- H2O + L-Isoleucine + Nicotinamide adenine dinucleotide ⇌ R 2 Oxo 3 methylpentanoate + H+ + Nicotinamide adenine dinucleotide - reduced + Ammonium in the cytosol. Isoleucine dehydrogenase (EC 1.4.1.20, 1.4.1.9), no gene assigned.
- H2O + S 3 Hydroxyisobutyryl CoA C25H38N7O18P3S → 3-Hydroxy-2-methylpropanoate + Coenzyme A + 2 H+ in the cytosol. 3 hydroxyisobutyryl CoA hydrolase (EC 3.1.2.4), no gene assigned.
- H2O + 1-(5-Phosphoribosyl)-AMP → 1-(5-Phosphoribosyl)-5-[(5-phosphoribosylamino)methylideneamino]imidazole-4-carboxamide in the cytosol. Phosphoribosyl AMP cyclohydrolase (EC 3.5.4.19), no gene assigned.
- H2O + S-Ribosyl-L-homocysteine → L-Homocysteine + D-Ribose in the cytosol. 5 deoxyribos 5 ylhomocysteinase (EC 4.4.1.21), no gene assigned.
- L-Cysteate + H+ → CO2 + Taurine in the cytosol. Sulfinoalanine decarboxylase (EC 4.1.1.15, 4.1.1.29), no gene assigned.
- L methionine R oxide + Reduced thioredoxin → H2O + L-Methionine + Oxidized thioredoxin in the cytosol. L methionine R oxide reductase  trdrd, encoded by NODE_7_length_170295_cov_15_512772_55.
- Hydrogen peroxide + L-Methionine → H2O + L methionine R oxide in the cytosol. L methionine R oxide  H2O2, encoded by NODE_7_length_170295_cov_15_512772_55.
- Hydrogen peroxide + L-Methionine → H2O + L Methionine S oxide in the cytosol. L methionine S oxide reductase  H2O2, encoded by NODE_9_length_152568_cov_14_830200_74.
- L Methionine S oxide + Reduced thioredoxin → H2O + L-Methionine + Oxidized thioredoxin in the cytosol. L methionine S oxide reductase  trdrd (EC 1.8.4.13, 1.8.4.14), encoded by NODE_9_length_152568_cov_14_830200_74.

Subsystem: Amino acids and related molecules